Model Exported from COBRA Toolbox (emilpaulitz/PCM): import
Organism: an organism or community that the file does not name
38 reactions.

Boundary reactions, chloroplast, enters the system: Photon; Starch, X+5 glucose units; O2, oxygen.

Boundary reactions, cytosol, enters the system: Acetate; Adenosine 5-monophosphate; CO2, carbon dioxide; Coenzyme A; Cytidine triphosphate; Guanosine diphosphate; beta-D-glucose 6-phosphate; Guanosine triphosphate; H2O, water; Hydrosulfide; Nicotinamide adenine dinucleotide; Nitrite; D-Ribose; Sulfate; Uracil; (R)-N6-dihydrolipoyl-L-lysyl-(protein); S-Adenosylmethionine; [GP0101] PC(16:0/18:2(9Z,12Z)); [GP0101] PC(18:1(9Z)_18:2(9Z,12Z)); [GP0101] PC(18:2(9Z,12Z)/18:2(9Z,12Z)); H+, proton; Glutamate; tRNA(Glu); Magnesium_cation; Sucrose; Deoxycytidine; dCMP; 2-Oxosuccinamate; Methylglyoxal; Pyridoxal phosphate; 5-Methoxytryptamine; Serotonin.

Boundary reactions, cytosol, both ways: 2-Oxoglutaramate; 3-Aminopropanal; Choline.